ammonia assimilation cycle II in an organism or community that the file does not name
Subsystem of GCA_000156175.1 (dienerlab/2026_strain_course), a genome-scale metabolic model of an organism or community that the file does not name. It holds 4 reactions and 5 genes.

reaction | equation | compartment | EC | gene rule | PMID
rxn00184_c0: L-Glutamate:NADP+ oxidoreductase (deaminating) | H2O + L-Glutamate + NADP <=> H+ + NH3 + 2-Oxoglutarate + NADPH | cytosol | 1.4.1.4 | GG692710_1_1177 or GG692711_1_122 or GG692710_1_197 | -
rxn00187_c0: L-Glutamate:ammonia ligase (ADP-forming) | ATP + NH3 + L-Glutamate => Phosphate + H+ + ADP + L-Glutamine | cytosol | 6.3.1.2 | GG692710_1_830 or GG692710_1_887 | -
rxn31278_c0: glutamine synthetase, putative | ATP + NH3 + Undecaprenyl-diphospho-N-acetylmuramoyl-(N-acetylglucosamine)-L-alanyl-D-glutamyl-L-lysyl-D-alanyl-D-alanine => Phosphate + H+ + ADP + Undecaprenyl-diphospho-N-acetylmuramoyl-(N-acetylglucosamine)-L-alanyl-D-glutaminyl-L-lysyl-D-alanyl-D-alanine | cytosol | 6.3.1.2 | GG692710_1_830 or GG692710_1_887 | -
rxn31279_c0: glutamine synthetase, putative | ATP + NH3 + Undecaprenyl-diphospho-N-acetylmuramoyl--N-acetylglucosamine-L-ala-D-glu-meso-2-6-diaminopimeloyl-D-ala-D-ala => Phosphate + H+ + ADP + Undecaprenyl-diphospho-N-acetylmuramoyl-(N-acetylglucosamine)-L-alanyl-D-glutaminyl-meso-2,6-diaminopimeloyl-D-alanyl-D-alanine | cytosol | 6.3.1.2 | GG692710_1_830 or GG692710_1_887 | -

Genes: GG692710_1_1177, GG692711_1_122, GG692710_1_197, GG692710_1_830, GG692710_1_887